L-isoleucine biosynthesis III in Fusobacterium mortiferum ATCC 9817
Subsystem of Generated by homology with MetaCyc database (JunGeng/Microbiota-D3), a genome-scale metabolic model of Fusobacterium mortiferum ATCC 9817. It holds 4 reactions and 5 genes.

1. (S)-2-aceto-2-hydroxybutanoate synthase;acetohydroxybutanoate synthase;pyruvate:2-oxobutanoate acetaldehydetransferase (decarboxylating) (ACETOOHBUTSYN-RXN), EC 2.2.1.6
   2-oxobutanoate + H+ + pyruvate => (S)-2-aceto-2-hydroxybutanoate + CO2  (system)
   Genes: ilvB [WP_005887125.1]
   Rhea 27655; KEGG R08648

2. (R)-2,3-dihydroxy-3-methylpentanoate isomeroreductase;(R)-2,3-dihydroxy-3-methylpentanoate:NADP+ oxidoreductase (isomerizing) (ACETOOHBUTREDUCTOISOM-RXN), EC 1.1.1.86
   (S)-2-aceto-2-hydroxybutanoate + NADPH + H+ => (R)-2,3-dihydroxy-3-methylpentanoate + NADP+  (system)
   Genes: ilvC [WP_005887131.1]
   Rhea 13493

3. 2,3-dihydroxy-3-methylvalerate hydro-lyase;(R)-2,3-dihydroxy-3-methylpentanoate dehydratase;dihydroxy-acid dehydratase (DIHYDROXYMETVALDEHYDRAT-RXN), EC 4.2.1.9
   (R)-2,3-dihydroxy-3-methylpentanoate => (S)-3-methyl-2-oxopentanoate + H2O  (system)
   Genes: ilvD [WP_005883950.1] or ilvD [WP_005887122.1]
   Rhea 27695; KEGG R05070

4. glutamate mutase (METHYLASPARTATE-MUTASE-RXN), EC 5.4.99.1
   (2S, 3S)-3-methylaspartate <=> L-glutamate  (system)
   Genes: C4N19_RS13185 [WP_005886455.1] or glmS [WP_005886460.1]
   Rhea 12859; KEGG R00262

Genes: ilvD, ilvB, ilvC, C4N19_RS13185, glmS